One subsystem of Tepidimicrobiaceae_MAG_03_testmultiplegenomes (TheMEMOLab/SalmonMicrobialGenomeAtlas_SMGA), a genome-scale metabolic model of an organism or community that the file does not name: 12 reactions and 5 genes.

reaction | equation | compartment | EC | gene rule | PMID
Cobinamide adenyltransferase | ATP + Cobinamide + H+ <-> Adenosyl cobinamide + triphosphate(5-) | cytosol | 2.5.1.17 | Tepidimicrobiaceae_MAG_03__testmultiplegenomes.RAST.CDS.793 or Tepidimicrobiaceae_MAG_03__testmultiplegenomes.RAST.CDS.578 | -
Adenosyl cobinamide kinase | Adenosyl cobinamide + ATP -> Adenosyl cobinamide phosphate + ADP + H+ | cytosol | 2.7.1.156 | Tepidimicrobiaceae_MAG_03__testmultiplegenomes.RAST.CDS.536 | -
Adenosyl cobinamide phosphate guanyltransferase | Adenosyl cobinamide phosphate + GTP + H+ -> Adenosine-GDP-cobinamide + Diphosphate | cytosol | 2.7.7.62 | Tepidimicrobiaceae_MAG_03__testmultiplegenomes.RAST.CDS.536 | -
Adenosylcobalamin 5-phosphate synthase | Adenosine-GDP-cobinamide + N1-(alpha-D-ribosyl)-5,6-dimethylbenzimidazole -> Adenosylcobalamin + GMP + H+ | cytosol | 2.7.8.26 | Tepidimicrobiaceae_MAG_03__testmultiplegenomes.RAST.CDS.537 | -
cob(I)alamin adenosyltransferase | ATP + Cob(I)alamin + H+ <-> Adenosylcobalamin + triphosphate(5-) | cytosol | 2.5.1.17 | Tepidimicrobiaceae_MAG_03__testmultiplegenomes.RAST.CDS.793 or Tepidimicrobiaceae_MAG_03__testmultiplegenomes.RAST.CDS.578 | -
Adenosyl cobinamide kinase (GTP) | Adenosyl cobinamide + GTP -> Adenosyl cobinamide phosphate + GDP + H+ | cytosol | - | Tepidimicrobiaceae_MAG_03__testmultiplegenomes.RAST.CDS.536 | -
cob(I)yrinic acid a,c-diamide adenosyltransferase | ATP + Cob(I)yrinate a,c diamide + H+ -> Adenosyl cobyrinate diamide + triphosphate(5-) | cytosol | 2.5.1.17 | Tepidimicrobiaceae_MAG_03__testmultiplegenomes.RAST.CDS.793 or Tepidimicrobiaceae_MAG_03__testmultiplegenomes.RAST.CDS.578 | -
adenosylcobyric acid synthase (glutamine-hydrolysing) | Adenosyl cobyrinate diamide + 4 ATP + 4 L-glutamine + 4 H2O -> adenosyl-cobyric acid + 4 ADP + 4 L-glutamate + 4 H+ + 4 phosphate | cytosol | 6.3.5.10 | Tepidimicrobiaceae_MAG_03__testmultiplegenomes.RAST.CDS.539 | -
alpha-ribazole 5-phosphate phosphatase | N1-(5-Phospho-alpha-D-ribosyl)-5,6-dimethylbenzimidazole + H2O -> phosphate + N1-(alpha-D-ribosyl)-5,6-dimethylbenzimidazole | cytosol | 3.1.3.73 | - | -
uroporphyrinogen methyltransferase | 2 S-Adenosyl-L-methionine + Uroporphyrinogen III -> 2 S-Adenosyl-L-homocysteine + dihydrosirohydrochlorin + H+ | cytosol | 2.1.1.107 | - | -
sirohydrochlorin dehydrogenase (NAD) | dihydrosirohydrochlorin + NAD+ -> H+ + NADH + sirohydrochlorin | cytosol | 1.3.1.76 | - | -
sirohydrochlorin ferrochelatase | Fe2+ + sirohydrochlorin -> 3 H+ + Siroheme | cytosol | 4.99.1.4 | - | -

Subsystem: Vitamin B12 metabolism